One subsystem of AGORA2 Salmonella enterica subsp enterica serovar Enteritidis str CHS4, a genome-scale metabolic model of Salmonella enterica subsp enterica serovar Enteritidis str CHS4, version 2.01: 12 reactions and 13 genes.

- D-2,3-Diketo 4-deoxy-epi-inositol + H2O => 5-Deoxy glucuronic acid + H+ in the cytosol. D-2,3-Dikety 4-deoxy-epi-inisitol dehydratase (EC 3.7.1.22), encoded by SEEECHS4_RS44645. MetaNetX MNXR75503.
- H2O + 1-phosphatidyl-1D-myo-inositol 3,4-bisphosphate(5-) => 1-phosphatidyl-1D-myo-inositol 3-phosphate(3-) + phosphate in the cytosol. 1-Phosphatidyl-1D-Myo-Inositol-3, 4-Bisphosphate 4-Phosphohydrolase (EC 3.1.3.66), encoded by SEEECHS4_RS43260. Rhea 17196; KEGG R07299.
- H2O + 1-phosphatidyl-1D-myo-inositol 3,4-bisphosphate(5-) => 1-phosphatidyl-1D-myo-inositol 4-phosphate(3-) + phosphate in the cytosol. Phosphatidylinositol-3, 4, 5-Trisphosphate 3-Phosphatase (EC 3.1.3.67), encoded by WP_000106848.1.
- ATP + 1-phosphatidyl-1D-myo-inositol 4-phosphate(3-) <=> ADP + H+ + phosphatidylinositol 4,5-bisphosphate in the cytosol. ATP:1-phosphatidyl-1D-myo-inositol-4-phosphate 5-phosphotransferase, encoded by WP_000818621.1 or WP_000983569.1.
- H2O + 1-phosphatidyl-1D-myo-inositol 3,4,5-trisphosphate(7-) <=> phosphatidylinositol 4,5-bisphosphate + phosphate in the cytosol. Phosphatidylinositol-3,4,5-trisphosphate 3-phosphohydrolase, encoded by WP_000948786.1.
- H2O + 1D-myo-Inositol 1,3-bisphosphate => 1D-myo-inositol 1-phosphate(2-) + phosphate in the cytosol. Inositol-1, 3-Bisphosphate 3-Phosphatase (EC 3.1.3.64), encoded by WP_000106848.1. MetaNetX MNXR101563.
- H2O + 1D-myo-inositol 1-phosphate(2-) => myo-inositol + phosphate in the cytosol. Myo-Inositol 1-Phosphatase (EC 3.1.3.25), encoded by SEEECHS4_RS38645. Rhea 27673; KEGG R01185; MetaNetX MNXR101570.
- ATP + 1D-myo-inositol 1,4,5-trisphosphate(6-) => ADP + H+ + 1D-myo-inositol 1,3,4,5-tetrakisphosphate(8-) in the cytosol. Inositol-1, 4, 5-Trisphosphate 3-Kinase, encoded by SEEECHS4_RS25680 or WP_000561676.1. MetaNetX MNXR101564.
- H2O + 1D-myo-Inositol 3,4-bisphosphate => 1D-myo-inositol 3-phosphate(2-) + phosphate in the cytosol. Inositol-3, 4-Bisphosphate 4-Phosphatase (EC 3.1.3.66), encoded by SEEECHS4_RS43260. MetaNetX MNXR100776.
- H2O + 1D-myo-inositol 3-phosphate(2-) => myo-inositol + phosphate in the cytosol. Myo-Inositol 3-Phosphatase (EC 3.1.3.25), encoded by SEEECHS4_RS38645. Rhea 30742; KEGG R01187; MetaNetX MNXR101574.
- H2O + 1D-myo-inositol 4-phosphate(2-) => myo-inositol + phosphate in the cytosol. Myo-Inositol 4-Phosphatase (EC 3.1.3.25), encoded by SEEECHS4_RS38645. Rhea 30738; KEGG R01186; MetaNetX MNXR101579.
- H2O + myo-inositol hexakisphosphate(12-) <=> myo-inositol 1,3,4,5,6-pentakisphosphate(10-) + phosphate in the cytosol. myo-Inositol-hexakisphosphate 6-phosphohydrolase, encoded by SEEECHS4_RS42735 or SEEECHS4_RS47315 or SEEECHS4_RS45475 or WP_001132983.1.

Genes: SEEECHS4_RS44645, SEEECHS4_RS43260, WP_000106848.1, SEEECHS4_RS25680, WP_000561676.1, SEEECHS4_RS38645, SEEECHS4_RS42735, SEEECHS4_RS47315, SEEECHS4_RS45475, WP_001132983.1, WP_000948786.1, WP_000818621.1, WP_000983569.1

Subsystem: Inositol phosphate metabolism